AGORA2 Salmonella enterica subsp enterica serovar Enteritidis str SL913: N-glycan degradation
Organism: Salmonella enterica subsp enterica serovar Enteritidis str SL913
7 reactions and 8 genes.

1. alpha-L-fucoside fucohydrolase
   alpha-L-Fucoside + H2O <=> L-fucose + alcohol  (cytosol)
   Genes: WP_000024767.1

2. CMP-N-acetylneuraminate:alpha-N-acetylneuraminyl-2,3-beta-D-galactoside alpha-2,8-N-acetylneuraminyltransferase
   CMP-N-acetyl-beta-neuraminate(2-) + alpha-N-acetylneuraminosyl-(2->3)-beta-D-galactosyl-(1->4)-beta-D-glucosylceramide(1-) <=> CMP + GD3 + H+  (cytosol)
   Genes: SEEEL913_RS27305 or WP_000348077.1

3. CMP-N-acetylneuraminate:alpha-N-acetylneuraminyl-2,3-beta-D-galactoside alpha-2,8-N-acetylneuraminyltransferase
   alpha-N-Acetylneuraminyl-2,3-beta-D-galactosyl-R + CMP-N-acetyl-beta-neuraminate(2-) <=> alpha-N-Acetylneuraminyl-2,8-alpha-N-acetylneuraminyl-2,3-beta-D- galactosyl-R + CMP + H+  (cytosol)
   Genes: WP_000348077.1 or SEEEL913_RS27305

4. Acylneuraminyl hydrolase
   N-acetylneuraminate + GT1b <=> GQ1 + H2O  (cytosol)
   Genes: SEEEL913_RS25415 or WP_000871548.1

5. Acylneuraminyl hydrolase
   N-acetylneuraminate + D-galactosyl-N-acylsphingosine + H+ <=> N-Acetylneuraminyl-Galactosylceramide + H2O  (cytosol)
   Genes: SEEEL913_RS25415 or WP_000871548.1

6. Dolichyl-beta-D-mannosyl-phosphate dolichylphosphohydrolase
   Dolichyl phosphate D-mannose, human liver homolog + 10 H2O <=> dolichyl phosphate(2-) + 10 H+ + 10 D-Mannose  (cytosol)
   Genes: WP_000595624.1

7. UDP-alpha-D-galactose:D-galactosyl-(1->4)-beta-D-glucosyl-R 3-beta-galactosyltransferase
   D-Galactosyl-1,4-beta-D-glucosyl-R + UDP-D-galactose(2-) <=> D-Galactosyl-1,3-beta-D-galactosyl-1,4-beta-D-glucosyl-R + H+ + UDP  (cytosol)
   Genes: WP_000741216.1 or SEEEL913_RS26730

Genes: WP_000024767.1, SEEEL913_RS27305, WP_000348077.1, SEEEL913_RS25415, WP_000871548.1, WP_000595624.1, WP_000741216.1, SEEEL913_RS26730